Leukotriene metabolism in Homo sapiens (part 1 of 2)
Subsystem of blankName (saracardoso/Metabolic_Models), a genome-scale metabolic model of Homo sapiens. It holds 169 reactions and 205 genes.

1. MAR01084, EC 2.3.2.2
   H+ + leukotriene C4 -> 5-L-gamma-glutamyl + LTD4  (extracellular)
   Genes: GGT5 or GGT1 or GGTLC2 or GGT7 or GGT2P or GGTLC1 or GGT6
   Evidence: PMID 6122208

2. MAR01085, EC 3.4.13.19
   H2O + LTD4 -> glycine + leukotriene E4  (extracellular)
   Genes: DPEP1 or DPEP3 or DPEP2
   Evidence: PMID 3563417, 6293969 Closed in the default model.

3. MAR01088, EC 2.3.1.-
   CoA + H+ + N-acetyl-LTE4 <-> acetyl-CoA + leukotriene E4  (cytosol)
   Genes: ZDHHC6 or HHAT or LPCAT2 or NAT14 or SH3GLB1 or ZDHHC8 or PNPLA3 or NAA10 or PORCN or ZDHHC15 or PLA2G15 or ZDHHC2 or YKT6 or NAT9 or NAA40 or LPCAT3 or NAA50 or NAA60 or LPGAT1 or MBOAT7 or PLAAT2 or NAT10 or ZDHHC4 or ESCO1 or MBOAT2 or NAT8 or LIPT1 or LPCAT1 or ZDHHC7 or ZDHHC5 or ZDHHC1 or ZDHHC12 or ZDHHC3 or ZDHHC19 or NAT16 or ZDHHC16 or ESCO2 or MBOAT1 or LCLAT1 or NAA20 or ZDHHC24 or ZDHHC14 or ZDHHC21 or LPCAT4 or ZDHHC13 or ZDHHC22 or MBOAT4 or ZDHHC20 or DGAT2L6 or ZDHHC23 or SATL1 or ZDHHC17 or ZDHHC9 or ZDHHC11 or GLYATL3 or ZDHHC18 or ZDHHC11B or NAA80
   Evidence: PMID 9870464, 9755286, 10833489, 9526099

4. MAR01087
   H+ + leukotriene E4 -> 11-trans-LTE4  (cytosol)

5. MAR01091, EC 2.3.1.-
   CoA + H+ + N-acetyl-LTE4 <-> acetyl-CoA + leukotriene E4  (nucleus)
   Genes: ZDHHC6 or HHAT or LPCAT2 or NAT14 or SH3GLB1 or ZDHHC8 or PNPLA3 or NAA10 or PORCN or ZDHHC15 or PLA2G15 or ZDHHC2 or YKT6 or NAT9 or NAA40 or LPCAT3 or NAA50 or NAA60 or LPGAT1 or MBOAT7 or PLAAT2 or NAT10 or ZDHHC4 or ESCO1 or MBOAT2 or NAT8 or LIPT1 or LPCAT1 or ZDHHC7 or ZDHHC5 or ZDHHC1 or ZDHHC12 or ZDHHC3 or ZDHHC19 or NAT16 or ZDHHC16 or ESCO2 or MBOAT1 or LCLAT1 or NAA20 or ZDHHC24 or ZDHHC14 or ZDHHC21 or LPCAT4 or ZDHHC13 or ZDHHC22 or MBOAT4 or ZDHHC20 or DGAT2L6 or ZDHHC23 or SATL1 or ZDHHC17 or ZDHHC9 or ZDHHC11 or GLYATL3 or ZDHHC18 or ZDHHC11B or NAA80
   Evidence: PMID 9870464, 9755286, 10833489, 9526099

6. MAR01093, EC 1.13.11.31, 1.13.11.34
   5,6-epoxytetraene + H2O + NADP+ <-> H+ + leukotriene A4 + NADPH + O2  (cytosol)
   Genes: ALOX5 or ALOX12
   Evidence: PMID 10224163, 9870464, 11323741

7. MAR01080, EC 3.3.2.6, 3.4.11.6
   H2O + leukotriene A4 -> leukotriene B4  (cytosol)
   Genes: LTA4H or RNPEP
   Evidence: PMID 6490615, 2995393

8. MAR01100, EC 1.1.1.184
   leukotriene B4 + NAD+ -> 12-keto-LTB4 + H+ + NADH  (cytosol)
   Genes: DHRS4 or CBR1 or CBR3
   Evidence: PMID 9862787, 11368003, 9799565

9. MAR01107, EC 1.14.13.30
   12-keto-LTB4 + H+ + NADPH + O2 -> 12-oxo-20-hydroxy-LTB4 + H2O + NADP+  (cytosol)
   Genes: CYP4F11 or CYP4F22 or CYP4F2 or CYP4F8 or CYP4F3
   Evidence: PMID 9799565, 9862787, 11368003

10. MAR01109, EC 1.14.13.30
   12-oxo-20-hydroxy-LTB4 + H+ + NADPH + O2 -> 12-oxo-20-dihydroxy-LTB4 + H2O + NADP+  (cytosol)
   Genes: CYP4F11 or CYP4F22 or CYP4F2 or CYP4F8 or CYP4F3
   Evidence: PMID 9799565, 9862787, 11368003

11. MAR01111, EC 1.14.13.30
   12-oxo-20-dihydroxy-LTB4 + H+ + NADPH + O2 -> 12-oxo-20-trihydroxy-LTB4 + H2O + NADP+  (cytosol)
   Genes: CYP4F11 or CYP4F22 or CYP4F2 or CYP4F8 or CYP4F3
   Evidence: PMID 9799565, 9862787, 11368003

12. MAR01114
   12-oxo-20-carboxy-LTB4 + H+ + H2O <-> 12-oxo-20-trihydroxy-LTB4  (cytosol)
   Evidence: PMID 9799565, 9862787, 11368003

13. MAR01113
   12,20-dioxo-LTB4 + H2O <-> 12-oxo-20-dihydroxy-LTB4  (cytosol)
   Evidence: PMID 9799565, 9862787, 11368003

14. MAR01119, EC 2.5.1.18
   12-keto-LTB4 + GSH <-> 12-oxo-c-LTB3  (cytosol)
   Genes: MGST1 or GSTO2 or GSTP1 or MGST2 or GSTT2 or GSTZ1 or GSTT2B or GSTM1 or GSTM5 or GSTM3 or MGST3 or PTGES or GSTO1 or HPGDS or GSTM4 or GSTA4 or GSTA3 or GSTA5 or GSTK1 or GSTM2 or GSTA1 or GSTA2
   Evidence: PMID 8244977

15. MAR01123, EC 1.1.1.184
   10,11-dihydro-12R-hydroxy-LTC4 + NADP+ <-> 12-oxo-c-LTB3 + H+ + NADPH  (cytosol)
   Genes: DHRS4 or CBR1 or CBR3
   Evidence: PMID 8244977

16. MAR01228, EC 1.3.1.-
   12-keto-LTB4 + H+ + NADH -> 10,11-dihydro-12-oxo-LTB4 + NAD+  (cytosol)
   Genes: PTGR1 or HSD17B12 or TECRL
   Evidence: PMID 9862787, 8244977

17. MAR01231, EC 1.1.1.184
   10,11-dihydro-12-oxo-LTB4 + H+ + NADPH -> 10,11-dihydro-LTB4 + NADP+  (cytosol)
   Genes: DHRS4 or CBR1 or CBR3
   Evidence: PMID 9862787, 8244977

18. MAR01234, EC 1.14.13.30
   10,11-dihydro-LTB4 + H+ + NADPH + O2 -> 20-OH-10,11-dihydro-LTB4 + H2O + NADP+  (cytosol)
   Genes: CYP4F11 or CYP4F22 or CYP4F2 or CYP4F8 or CYP4F3
   Evidence: PMID 9862787, 8244977

19. MAR01236, EC 1.14.13.30
   20-OH-10,11-dihydro-LTB4 + H+ + NADPH + O2 -> 10,11-dihydro-20-dihydroxy-LTB4 + H2O + NADP+  (cytosol)
   Genes: CYP4F11 or CYP4F22 or CYP4F2 or CYP4F8 or CYP4F3
   Evidence: PMID 9862787, 8244977

20. MAR01238, EC 1.14.13.30
   10,11-dihydro-20-dihydroxy-LTB4 + H+ + NADPH + O2 -> 10,11-dihydro-20-trihydroxy-LTB4 + H2O + NADP+  (cytosol)
   Genes: CYP4F11 or CYP4F22 or CYP4F2 or CYP4F8 or CYP4F3
   Evidence: PMID 9862787, 8244977

21. MAR01241
   10,11-dihydro-20-trihydroxy-LTB4 <-> 20-COOH-10,11-dihydro-LTB4 + H+ + H2O  (cytosol)

22. MAR01244, EC 1.1.1.184
   20-COOH-10,11-dihydro-LTB4 + NADP+ -> 20-COOH-LTB4 + H+ + NADPH  (cytosol)
   Genes: DHRS4 or CBR1 or CBR3
   Evidence: PMID 9862787, 8847485

23. MAR01132, EC 1.2.1.3
   20-COOH-LTB4 + 2 H+ + NADH <-> 20-oxo-LTB4 + H2O + NAD+  (cytosol)
   Genes: ALDH3A2 or ALDH2 or ALDH1B1 or ALDH9A1 or ALDH7A1
   Evidence: PMID 9799565, 9862787, 11368003

24. MAR01129, EC 1.1.1.1
   20-OH-LTB4 + NAD+ <-> 20-oxo-LTB4 + H+ + NADH  (cytosol)
   Genes: ADHFE1 or ADH6 or ADH1A or ADH7 or ADH1B or ADH5 or ADH4 or ADH1C
   Evidence: PMID 9862787, 11368003, 9799565

25. MAR01248, EC 6.2.1.3
   20-COOH-LTB4 + ATP + CoA -> 20-CoA-20-oxo-LTB4 + AMP + PPi  (cytosol)
   Genes: ACSL4 or ACSBG1 or ACSL3 or ACSBG2 or SLC27A2 or ACSL1 or ACSL6 or ACSL5 or MEIKIN
   Evidence: PMID 9784915 Closed in the default model.

26. MAR01263, EC 6.2.1.3
   10,11-dihydro-LTB4-CoA + AMP + PPi <-> 10,11-dihydro-LTB4 + ATP + CoA  (cytosol)
   Genes: ACSL4 or ACSBG1 or ACSL3 or ACSBG2 or SLC27A2 or ACSL1 or ACSL6 or ACSL5 or MEIKIN
   Evidence: PMID 9784915

27. MAR01280, EC 1.1.1.184
   10,11-dihydro-12-epi-LTB4 + NADP+ <-> 10,11-dihydro-12-oxo-LTB4 + H+ + NADPH  (cytosol)
   Genes: DHRS4 or CBR1 or CBR3

28. MAR01126, EC 1.14.13.30
   H+ + leukotriene B4 + NADPH + O2 -> 20-OH-LTB4 + H2O + NADP+  (cytosol)
   Genes: CYP4F11 or CYP4F22 or CYP4F2 or CYP4F8 or CYP4F3 Closed in the default model.

29. MAR01137, EC 1.14.13.30
   20-OH-LTB4 + H+ + NADPH + O2 -> 20-dihydroxy-LTB4 + H2O + NADP+  (cytosol)
   Genes: CYP4F11 or CYP4F22 or CYP4F2 or CYP4F8 or CYP4F3
   Evidence: PMID 9799565, 9862787, 11368003

30. MAR01139, EC 1.14.13.30
   20-dihydroxy-LTB4 + H+ + NADPH + O2 -> 20-trihydroxy-LTB4 + H2O + NADP+  (cytosol)
   Genes: CYP4F11 or CYP4F22 or CYP4F2 or CYP4F8 or CYP4F3
   Evidence: PMID 9799565, 9862787, 11368003

31. MAR01081, EC 4.4.1.20
   GSH + leukotriene A4 -> leukotriene C4  (cytosol)
   Genes: LTC4S
   Evidence: PMID 8052639, 7937884

32. MAR04796, EC 2.3.2.2
   H2O + leukotriene C4 -> glutamate + LTD4  (cytosol)
   Genes: GGT5 or GGT1 or GGTLC2 or GGT7 or GGT2P or GGT6 or GGTLC3
   Evidence: PMID 1968061

33. MAR01092
   H2O + leukotriene A4 -> 12-epi-LTB4  (cytosol)

34. MAR01096, EC 1.13.11.31, 1.13.11.34
   H+ + leukotriene A4 + NADPH + O2 -> 5,6-epoxytetraene + H2O + NADP+  (nucleus)
   Genes: ALOX5 or ALOX12
   Evidence: PMID 10224163, 9870464, 11323741 Closed in the default model.

35. MAR01098, EC 1.1.1.-
   13,14-dihydro-15-oxo-lipoxin A4 + NADP+ <-> 15-oxo-lipoxin A4 + H+ + NADPH  (cytosol)
   Genes: HSD17B14 or HSD3B7 or DHRS2 or HTATIP2 or RDH10 or MDH1B or RDH12 or CBR4 or CTBP1 or RDH13 or BDH2 or HSD11B1L or SDR9C7 or SDR16C5 or HSD11B2 or SDR42E2 or SDR42E1 or WWOX or AKR1C1 or ADH5 or AKR1B10 or HSD17B11 or AKR1C4 or HSD17B8 or AKR1B15 or RDH14
   Evidence: PMID 10837478

36. MAR01097, EC 1.1.1.141
   15-oxo-lipoxin A4 + H+ + NADH <-> lipoxin A4 + NAD+  (cytosol)
   Genes: HPGD

37. MAR01099, EC 1.1.1.141
   13,14-dihydro-15-oxo-lipoxin A4 + H+ + NADPH <-> 13,14-dihydro-lipoxin A4 + NADP+  (cytosol)
   Genes: HPGD

38. MAR01101, EC 1.1.1.184
   leukotriene B4 + NAD+ -> 12-keto-LTB4 + H+ + NADH  (mitochondria)
   Genes: DHRS4 or CBR1 or CBR3
   Evidence: PMID 9862787, 11368003, 9799565

39. MAR01120, EC 2.5.1.18
   12-keto-LTB4 + GSH <-> 12-oxo-c-LTB3  (mitochondria)
   Genes: MGST1 or GSTO2 or GSTP1 or MGST2 or GSTT2 or GSTZ1 or GSTT2B or GSTM1 or GSTM5 or GSTM3 or MGST3 or PTGES or GSTO1 or HPGDS or GSTM4 or GSTA4 or GSTA3 or GSTA5 or GSTK1 or GSTM2 or GSTA1 or GSTA2
   Evidence: PMID 8244977

40. MAR01124, EC 1.1.1.184
   10,11-dihydro-12R-hydroxy-LTC4 + NADP+ <-> 12-oxo-c-LTB3 + H+ + NADPH  (mitochondria)
   Genes: DHRS4 or CBR1 or CBR3
   Evidence: PMID 8244977

41. MAR01229, EC 1.3.1.-
   12-keto-LTB4 + H+ + NADH -> 10,11-dihydro-12-oxo-LTB4 + NAD+  (mitochondria)
   Genes: PTGR1 or HSD17B12 or TECRL
   Evidence: PMID 9862787, 8244977

42. MAR01232, EC 1.1.1.184
   10,11-dihydro-12-oxo-LTB4 + H+ + NADPH -> 10,11-dihydro-LTB4 + NADP+  (mitochondria)
   Genes: DHRS4 or CBR1 or CBR3
   Evidence: PMID 9862787, 8244977

43. MAR01264, EC 6.2.1.3
   10,11-dihydro-LTB4-CoA + AMP + PPi <-> 10,11-dihydro-LTB4 + ATP + CoA  (mitochondria)
   Genes: ACSL4 or ACSBG1 or ACSL3 or ACSBG2 or SLC27A2 or ACSL1 or ACSL6 or ACSL5 or MEIKIN
   Evidence: PMID 9784915

44. MAR01281, EC 1.1.1.184
   10,11-dihydro-12-epi-LTB4 + NADP+ <-> 10,11-dihydro-12-oxo-LTB4 + H+ + NADPH  (mitochondria)
   Genes: DHRS4 or CBR1 or CBR3

45. MAR01102, EC 1.1.1.184
   leukotriene B4 + NADP+ -> 12-keto-LTB4 + H+ + NADPH  (mitochondria)
   Genes: DHRS4 or CBR1 or CBR3
   Evidence: PMID 7929234, 1326548

46. MAR01103, EC 1.1.1.184
   leukotriene B4 + NAD+ -> 12-keto-LTB4 + H+ + NADH  (endoplasmic reticulum)
   Genes: DHRS4 or CBR1 or CBR3
   Evidence: PMID 9862787, 11368003, 9799565

47. MAR01108, EC 1.14.13.30
   12-keto-LTB4 + H+ + NADPH + O2 -> 12-oxo-20-hydroxy-LTB4 + H2O + NADP+  (endoplasmic reticulum)
   Genes: CYP4F11 or CYP4F22 or CYP4F2 or CYP4F8 or CYP4F3
   Evidence: PMID 9799565, 9862787, 11368003

48. MAR01110, EC 1.14.13.30
   12-oxo-20-hydroxy-LTB4 + H+ + NADPH + O2 -> 12-oxo-20-dihydroxy-LTB4 + H2O + NADP+  (endoplasmic reticulum)
   Genes: CYP4F11 or CYP4F22 or CYP4F2 or CYP4F8 or CYP4F3
   Evidence: PMID 9799565, 9862787, 11368003

49. MAR01112, EC 1.14.13.30
   12-oxo-20-dihydroxy-LTB4 + H+ + NADPH + O2 -> 12-oxo-20-trihydroxy-LTB4 + H2O + NADP+  (endoplasmic reticulum)
   Genes: CYP4F11 or CYP4F22 or CYP4F2 or CYP4F8 or CYP4F3
   Evidence: PMID 9799565, 9862787, 11368003

50. MAR01115
   12-oxo-20-carboxy-LTB4 + H+ + H2O <-> 12-oxo-20-trihydroxy-LTB4  (endoplasmic reticulum)
   Evidence: PMID 9799565, 9862787, 11368003

51. MAR01121, EC 2.5.1.18
   12-keto-LTB4 + GSH <-> 12-oxo-c-LTB3  (endoplasmic reticulum)
   Genes: MGST1 or GSTO2 or GSTP1 or MGST2 or GSTT2 or GSTZ1 or GSTT2B or GSTM1 or GSTM5 or GSTM3 or MGST3 or PTGES or GSTO1 or HPGDS or GSTM4 or GSTA4 or GSTA3 or GSTA5 or GSTK1 or GSTM2 or GSTA1 or GSTA2
   Evidence: PMID 8244977

52. MAR01105, EC 1.1.1.184
   leukotriene B4 + NADP+ -> 12-keto-LTB4 + H+ + NADPH  (peroxisome)
   Genes: DHRS4 or CBR1 or CBR3
   Evidence: PMID 7929234, 1326548

53. MAR01122, EC 2.5.1.18
   12-keto-LTB4 + GSH <-> 12-oxo-c-LTB3  (peroxisome)
   Genes: MGST1 or GSTO2 or GSTP1 or MGST2 or GSTT2 or GSTZ1 or GSTT2B or GSTM1 or GSTM5 or GSTM3 or MGST3 or PTGES or GSTO1 or HPGDS or GSTM4 or GSTA4 or GSTA3 or GSTA5 or GSTK1 or GSTM2 or GSTA1 or GSTA2
   Evidence: PMID 8244977

54. MAR01125, EC 1.1.1.184
   10,11-dihydro-12R-hydroxy-LTC4 + NADP+ <-> 12-oxo-c-LTB3 + H+ + NADPH  (peroxisome)
   Genes: DHRS4 or CBR1 or CBR3
   Evidence: PMID 8244977

55. MAR01230, EC 1.3.1.-
   12-keto-LTB4 + H+ + NADH -> 10,11-dihydro-12-oxo-LTB4 + NAD+  (peroxisome)
   Genes: PTGR1 or HSD17B12 or TECRL
   Evidence: PMID 9862787, 8244977

56. MAR01233, EC 1.1.1.184
   10,11-dihydro-12-oxo-LTB4 + H+ + NADPH -> 10,11-dihydro-LTB4 + NADP+  (peroxisome)
   Genes: DHRS4 or CBR1 or CBR3
   Evidence: PMID 9862787, 8244977

57. MAR01266, EC 6.2.1.3
   10,11-dihydro-LTB4-CoA + AMP + PPi <-> 10,11-dihydro-LTB4 + ATP + CoA  (peroxisome)
   Genes: ACSL4 or ACSBG1 or ACSL3 or ACSBG2 or SLC27A2 or ACSL1 or ACSL6 or ACSL5 or MEIKIN
   Evidence: PMID 9784915

58. MAR01282, EC 1.1.1.184
   10,11-dihydro-12-epi-LTB4 + NADP+ <-> 10,11-dihydro-12-oxo-LTB4 + H+ + NADPH  (peroxisome)
   Genes: DHRS4 or CBR1 or CBR3

59. MAR01106, EC 1.1.1.184
   leukotriene B4 + NAD+ -> 12-keto-LTB4 + H+ + NADH  (peroxisome)
   Genes: DHRS4 or CBR1 or CBR3
   Evidence: PMID 9862787, 11368003, 9799565

60. MAR01116, EC 1.1.1.184
   12-oxo-10,11-dihydro-20-COOH-LTB4 + NADP+ <-> 12-oxo-20-carboxy-LTB4 + H+ + NADPH  (cytosol)
   Genes: DHRS4 or CBR1 or CBR3
   Evidence: PMID 8244977, 9862787

61. MAR01117, EC 1.1.1.184
   12-oxo-10,11-dihydro-20-COOH-LTB4 + NADP+ <-> 12-oxo-20-carboxy-LTB4 + H+ + NADPH  (endoplasmic reticulum)
   Genes: DHRS4 or CBR1 or CBR3
   Evidence: PMID 8244977, 9862787

62. MAR01127, EC 1.14.13.30
   H+ + leukotriene B4 + NADPH + O2 -> 20-OH-LTB4 + H2O + NADP+  (mitochondria)
   Genes: CYP4F11 or CYP4F22 or CYP4F2 or CYP4F8 or CYP4F3

63. MAR01130, EC 1.1.1.1
   20-OH-LTB4 + NAD+ <-> 20-oxo-LTB4 + H+ + NADH  (mitochondria)
   Genes: ADHFE1 or ADH6 or ADH1A or ADH7 or ADH1B or ADH5 or ADH4 or ADH1C
   Evidence: PMID 9862787, 11368003, 9799565

64. MAR01133, EC 1.2.1.3
   20-COOH-LTB4 + 2 H+ + NADH <-> 20-oxo-LTB4 + H2O + NAD+  (mitochondria)
   Genes: ALDH3A2 or ALDH2 or ALDH1B1 or ALDH9A1 or ALDH7A1
   Evidence: PMID 9799565, 9862787, 11368003

65. MAR01128, EC 1.14.13.30
   H+ + leukotriene B4 + NADPH + O2 -> 20-OH-LTB4 + H2O + NADP+  (endoplasmic reticulum)
   Genes: CYP4F11 or CYP4F22 or CYP4F2 or CYP4F8 or CYP4F3 Closed in the default model.

66. MAR01131, EC 1.1.1.1
   20-OH-LTB4 + NAD+ <-> 20-oxo-LTB4 + H+ + NADH  (endoplasmic reticulum)
   Genes: ADHFE1 or ADH6 or ADH1A or ADH7 or ADH1B or ADH5 or ADH4 or ADH1C
   Evidence: PMID 9862787, 11368003, 9799565

67. MAR01134, EC 1.2.1.3
   20-COOH-LTB4 + 2 H+ + NADH <-> 20-oxo-LTB4 + H2O + NAD+  (endoplasmic reticulum)
   Genes: ALDH3A2 or ALDH2 or ALDH1B1 or ALDH9A1 or ALDH7A1
   Evidence: PMID 9799565, 9862787, 11368003

68. MAR01138, EC 1.14.13.30
   20-OH-LTB4 + H+ + NADPH + O2 -> 20-dihydroxy-LTB4 + H2O + NADP+  (endoplasmic reticulum)
   Genes: CYP4F11 or CYP4F22 or CYP4F2 or CYP4F8 or CYP4F3
   Evidence: PMID 9799565, 9862787, 11368003 Closed in the default model.

69. MAR01136
   20-dihydroxy-LTB4 -> 20-oxo-LTB4 + H2O  (endoplasmic reticulum)
   Evidence: PMID 9799565, 9862787, 11368003 Closed in the default model.

70. MAR01140, EC 1.14.13.30
   20-dihydroxy-LTB4 + H+ + NADPH + O2 -> 20-trihydroxy-LTB4 + H2O + NADP+  (endoplasmic reticulum)
   Genes: CYP4F11 or CYP4F22 or CYP4F2 or CYP4F8 or CYP4F3
   Evidence: PMID 9799565, 9862787, 11368003 Closed in the default model.

71. MAR01142
   20-COOH-LTB4 + H+ + H2O -> 20-trihydroxy-LTB4  (endoplasmic reticulum)
   Evidence: PMID 9799565, 9862787, 11368003 Closed in the default model.

72. MAR01146, EC 1.1.1.184
   5-oxo-6-trans-LTB4 + H+ + NADPH <-> 6-trans-LTB4 + NADP+  (cytosol)
   Genes: DHRS4 or CBR1 or CBR3
   Evidence: PMID 9694844

73. MAR01147, EC 1.1.1.184
   5-oxo-6-trans-LTB4 + H+ + NADPH <-> 6-trans-LTB4 + NADP+  (mitochondria)
   Genes: DHRS4 or CBR1 or CBR3
   Evidence: PMID 9694844

74. MAR01148, EC 1.1.1.184
   5-oxo-6-trans-LTB4 + H+ + NADPH <-> 6-trans-LTB4 + NADP+  (peroxisome)
   Genes: DHRS4 or CBR1 or CBR3
   Evidence: PMID 9694844

75. MAR01149
   5-oxo-6-trans-LTB4 + H+ + NADPH <-> 6,7-dihydro-5-oxo-LTB4 + NADP+  (cytosol)
   Genes: CYP3A43 or CYP2D6 or CYP3A5 or CYP2C18 or CYP2E1 or CYP2J2 or CYP19A1 or CYP1B1 or CYP2C9 or CYP2C8 or CYP1A1 or CYP1A2 or CYP4B1 or CYP2U1 or CYP3A4 or CYP3A7 or CYP2S1 or CYP4F11 or CYP4Z1 or CYP4F12 or CYP4X1 or CYP4F8 or CYP2B6 or CYP2F1 or CYP2A13 or CYP2A7 or CYP2A6 or CYP3A7-CYP3A51P

76. MAR01153, EC 1.14.14.1
   6,7-dihydro-5-oxo-LTB4 + H+ + NADPH <-> 6,7-dihydro-LTB4 + NADP+  (cytosol)
   Genes: CYP3A43 or CYP2D6 or CYP3A5 or CYP2C18 or CYP2E1 or CYP2J2 or CYP19A1 or CYP1B1 or CYP2C9 or CYP2C8 or CYP1A1 or CYP1A2 or CYP4B1 or CYP2U1 or CYP3A4 or CYP3A7 or CYP2C19 or CYP2S1 or CYP4F11 or CYP4Z1 or CYP4F12 or CYP4X1 or CYP4F8 or CYP2B6 or CYP2F1 or CYP2A13 or CYP2A7 or CYP2A6 or CYP3A7-CYP3A51P
   Evidence: PMID 9694844

77. MAR01157, EC 6.2.1.3
   5-oxo-12(R)-hydroxy-eicosa-(8E,10E,14Z)-trienoyl-CoA + AMP + PPi <-> 6,7-dihydro-5-oxo-LTB4 + ATP + CoA  (cytosol)
   Genes: ACSL4 or ACSBG1 or ACSL3 or ACSBG2 or SLC27A2 or ACSL1 or ACSL6 or ACSL5 or MEIKIN
   Evidence: PMID 9784915

78. MAR01150
   5-oxo-6-trans-LTB4 + H+ + NADPH <-> 6,7-dihydro-5-oxo-LTB4 + NADP+  (mitochondria)
   Genes: CYP3A43 or CYP2D6 or CYP3A5 or CYP2C18 or CYP2E1 or CYP2J2 or CYP19A1 or CYP1B1 or CYP2C9 or CYP2C8 or CYP1A1 or CYP1A2 or CYP4B1 or CYP2U1 or CYP3A4 or CYP3A7 or CYP2S1 or CYP4F11 or CYP4Z1 or CYP4F12 or CYP4X1 or CYP4F8 or CYP2B6 or CYP2F1 or CYP2A13 or CYP2A7 or CYP2A6 or CYP3A7-CYP3A51P

79. MAR01154, EC 1.14.14.1
   6,7-dihydro-5-oxo-LTB4 + H+ + NADPH <-> 6,7-dihydro-LTB4 + NADP+  (mitochondria)
   Genes: CYP3A43 or CYP2D6 or CYP3A5 or CYP2C18 or CYP2E1 or CYP2J2 or CYP19A1 or CYP1B1 or CYP2C9 or CYP2C8 or CYP1A1 or CYP1A2 or CYP4B1 or CYP2U1 or CYP3A4 or CYP3A7 or CYP2C19 or CYP2S1 or CYP4F11 or CYP4Z1 or CYP4F12 or CYP4X1 or CYP4F8 or CYP2B6 or CYP2F1 or CYP2A13 or CYP2A7 or CYP2A6 or CYP3A7-CYP3A51P
   Evidence: PMID 9694844

80. MAR01151
   5-oxo-6-trans-LTB4 + H+ + NADPH <-> 6,7-dihydro-5-oxo-LTB4 + NADP+  (endoplasmic reticulum)
   Genes: CYP3A43 or CYP2D6 or CYP3A5 or CYP2C18 or CYP2E1 or CYP2J2 or CYP19A1 or CYP1B1 or CYP2C9 or CYP2C8 or CYP1A1 or CYP1A2 or CYP4B1 or CYP2U1 or CYP3A4 or CYP3A7 or CYP2S1 or CYP4F11 or CYP4Z1 or CYP4F12 or CYP4X1 or CYP4F8 or CYP2B6 or CYP2F1 or CYP2A13 or CYP2A7 or CYP2A6 or CYP3A7-CYP3A51P

81. MAR01155, EC 1.14.14.1
   6,7-dihydro-5-oxo-LTB4 + H+ + NADPH <-> 6,7-dihydro-LTB4 + NADP+  (endoplasmic reticulum)
   Genes: CYP3A43 or CYP2D6 or CYP3A5 or CYP2C18 or CYP2E1 or CYP2J2 or CYP19A1 or CYP1B1 or CYP2C9 or CYP2C8 or CYP1A1 or CYP1A2 or CYP4B1 or CYP2U1 or CYP3A4 or CYP3A7 or CYP2C19 or CYP2S1 or CYP4F11 or CYP4Z1 or CYP4F12 or CYP4X1 or CYP4F8 or CYP2B6 or CYP2F1 or CYP2A13 or CYP2A7 or CYP2A6 or CYP3A7-CYP3A51P
   Evidence: PMID 9694844

82. MAR01152
   5-oxo-6-trans-LTB4 + H+ + NADPH <-> 6,7-dihydro-5-oxo-LTB4 + NADP+  (peroxisome)
   Genes: CYP3A43 or CYP2D6 or CYP3A5 or CYP2C18 or CYP2E1 or CYP2J2 or CYP19A1 or CYP1B1 or CYP2C9 or CYP2C8 or CYP1A1 or CYP1A2 or CYP4B1 or CYP2U1 or CYP3A4 or CYP3A7 or CYP2S1 or CYP4F11 or CYP4Z1 or CYP4F12 or CYP4X1 or CYP4F8 or CYP2B6 or CYP2F1 or CYP2A13 or CYP2A7 or CYP2A6 or CYP3A7-CYP3A51P

83. MAR01156, EC 1.14.14.1
   6,7-dihydro-5-oxo-LTB4 + H+ + NADPH <-> 6,7-dihydro-LTB4 + NADP+  (peroxisome)
   Genes: CYP3A43 or CYP2D6 or CYP3A5 or CYP2C18 or CYP2E1 or CYP2J2 or CYP19A1 or CYP1B1 or CYP2C9 or CYP2C8 or CYP1A1 or CYP1A2 or CYP4B1 or CYP2U1 or CYP3A4 or CYP3A7 or CYP2C19 or CYP2S1 or CYP4F11 or CYP4Z1 or CYP4F12 or CYP4X1 or CYP4F8 or CYP2B6 or CYP2F1 or CYP2A13 or CYP2A7 or CYP2A6 or CYP3A7-CYP3A51P
   Evidence: PMID 9694844

84. MAR01158, EC 6.2.1.3
   5-oxo-12(R)-hydroxy-eicosa-(8E,10E,14Z)-trienoyl-CoA + AMP + PPi -> 6,7-dihydro-5-oxo-LTB4 + ATP + CoA  (mitochondria)
   Genes: ACSL4 or ACSBG1 or ACSL3 or ACSBG2 or SLC27A2 or ACSL1 or ACSL6 or ACSL5 or MEIKIN
   Evidence: PMID 9784915 Closed in the default model.